Cardiolipin Biosynthesis CL(10:0/12:0/i-13:0/i-13:0) (SMP0176803, PW178495)

Organism: Homo sapiens
Category: Metabolic

Summary:
Cardiolipin (CL) is an important component of the inner mitochondrial membrane where it constitutes about 20% of the total lipid composition. It is essential for the optimal function of numerous enzymes that are involved in mitochondrial energy metabolism (Wikipedia). Cardiolipin biosynthesis occurs mainly in the mitochondria, but there also exists an alternative synthesis route for CDP-diacylglycerol that takes place in the endoplasmic reticulum. This second route may supplement this pathway. All membrane-localized enzymes are coloured dark green in the image. First, dihydroxyacetone phosphate (or glycerone phosphate) from glycolysis is used by the cytosolic enzyme glycerol-3-phosphate dehydrogenase [NAD(+)] to synthesize sn-glycerol 3-phosphate. Second, the mitochondrial outer membrane enzyme glycerol-3-phosphate acyltransferase esterifies an acyl-group to the sn-1 position of sn-glycerol 3-phosphate to form 1-acyl-sn-glycerol 3-phosphate (lysophosphatidic acid or LPA). Third, the enzyme 1-acyl-sn-glycerol-3-phosphate acyltransferase converts LPA into phosphatidic acid (PA or 1,2-diacyl-sn-glycerol 3-phosphate) by esterifying an acyl-group to the sn-2 position of the glycerol backbone. PA is then transferred to the inner mitochondrial membrane to continue cardiolipin synthesis. Fourth, magnesium-dependent phosphatidate cytidylyltransferase catalyzes the conversion of PA into CDP-diacylglycerol. Fifth, CDP-diacylglycerol--glycerol-3-phosphate 3-phosphatidyltransferase synthesizes phosphatidylglycerophosphate (PGP). Sixth, phosphatidylglycerophosphatase and protein-tyrosine phosphatase dephosphorylates PGP to form phosphatidylglycerol (PG). Last, cardiolipin synthase catalyzes the synthesis of cardiolipin by transferring a phosphatidyl group from a second CDP-diacylglycerol to PG. It requires a divalent metal cation cofactor.

Reactions among these elements:
1. Dihydroxyacetone phosphate + NADH => Glycerol 3-phosphate + NAD; catalyst: Glycerol-3-phosphate dehydrogenase [NAD(+)], cytoplasmic (GPD1)
2. Decanoyl-CoA + Glycerol 3-phosphate => Coenzyme A + LysoPA(10:0/0:0); catalyst: Glycerol-3-phosphate acyltransferase (GPAM), glycerol-3-phosphate acyltransferase
3. LysoPA(10:0/0:0) + Lauroyl-CoA => Coenzyme A + PA(10:0/12:0); catalyst: 1-Acyl-sn-glycerol-3-phosphate acyltransferase epsilon

Proteins:
Glycerol-3-phosphate dehydrogenase [NAD(+)], cytoplasmic (GPD1, P21695); 1-Acyl-sn-glycerol-3-phosphate acyltransferase epsilon (AGPAT5, Q9NUQ2); Phosphatidate cytidylyltransferase 2 (CDS2, O95674); CDP-diacylglycerol--glycerol-3-phosphate 3-phosphatidyltransferase, mitochondrial (PGS1, Q32NB8); Phosphatidylglycerophosphatase and protein-tyrosine phosphatase 1 (PTPMT1, Q8WUK0); Cardiolipin synthase (CRLS1, Q9UJA2); Glycerol-3-phosphate acyltransferase

Genes in the diagram:
GPAM

Metabolites:
CDP-DG(10:0/12:0); CDP-DG(i-13:0/i-13:0); Coenzyme A; Cytidine monophosphate; Cytidine triphosphate; Decanoyl-CoA; Dihydroxyacetone phosphate; Glycerol 3-phosphate; Hydrogen Ion; Lauroyl-CoA; LysoPA(10:0/0:0); NAD; NADH; PA(10:0/12:0); PG(16:0/16:0); PGP(10:0/12:0); Phosphate; Pyrophosphate; Water

References:
PMID 16678169, PMID 21173190, PMID 22409430, PMID 18238778, PMID 16460752, PMID 24549054, PMID 7772607, PMID 14702039, PMID 17974005